One subsystem of target_model_Cluster19_t1pks (kaist-sbml/gem), a genome-scale metabolic model of an organism or community that the file does not name: 8 reactions and 35 genes.

reaction | equation | compartment | EC | gene rule | PMID
Glycolaldehyde dehydrogenase | H2O + Glycolaldehyde + NAD+ => 2 H+ + Glycolate + NADH | cytoplasm | 1.2.1.21 | SAP1_RS17825 or SAP1_RS33980 or SAP1_RS06455 or SAP1_RS13545 or SAP1_RS13635 or SAP1_RS27635 or SAP1_RS35785 or SAP1_RS30250 or SAP1_RS04430 or SAP1_RS24095 or SAP1_RS17380 or SAP1_RS08625 or SAP1_RS19705 or SAP1_RS36740 or SAP1_RS13490 or SAP1_RS34645 or SAP1_RS36865 or SAP1_RS25945 or SAP1_RS36965 | -
Aminomethyltransferase | 5-Formyltetrahydrofolate + H+ => H2O + 5,10-Methenyltetrahydrofolate | cytoplasm | 2.1.2.10 | SAP1_RS19040 | -
methenyltetrahydrofolate cyclohydrolase | H2O + 5,10-Methenyltetrahydrofolate <=> 10-Formyltetrahydrofolate + H+ | cytoplasm | 1.5.1.15, 3.5.4.9 | SAP1_RS17865 or SAP1_RS03225 | -
formyltetrahydrofolate deformylase | H2O + 10-Formyltetrahydrofolate => Formate + 5,6,7,8-Tetrahydrofolate + H+ | cytoplasm | 3.5.1.10 | SAP1_RS19950 | -
Glycine Cleavage System | 5,6,7,8-Tetrahydrofolate + NAD+ + Glycine => Ammonium + CO2 + NADH + 5,10-Methylenetetrahydrofolate | cytoplasm | 1.4.4.2, 1.8.1.4, 2.1.2.10 | (SAP1_RS03860 and SAP1_RS37835 and SAP1_RS35995 and SAP1_RS14490 and SAP1_RS14485) or SAP1_RS17345 or SAP1_RS31110 or SAP1_RS03860 or SAP1_RS11350 | -
methylenetetrahydrofolate dehydrogenase (NADP) | 5,10-Methylenetetrahydrofolate + NADP+ <=> NADPH + 5,10-Methenyltetrahydrofolate | cytoplasm | 1.5.1.5 | SAP1_RS17865 or SAP1_RS03225 | -
Tetrahydrofolate aminomethyltransferase | 5,10-Methenyltetrahydrofolate + H2O => 5-Formyltetrahydrofolate + H+ | cytoplasm | 2.1.2.10 | SAP1_RS14495 or SAP1_RS17750 or SAP1_RS15155 or SAP1_RS14495 or SAP1_RS17750 or SAP1_RS15155 | -
5,10-methylenetetrahydrofolate reductase (NADH) | 2 H+ + 5,10-Methylenetetrahydrofolate + NADH => NAD+ + 5-Methyltetrahydrofolate | cytoplasm | 1.5.1.20 | SAP1_RS31490 | -

Genes: SAP1_RS19040, SAP1_RS19950, SAP1_RS17825, SAP1_RS33980, SAP1_RS06455, SAP1_RS13545, SAP1_RS13635, SAP1_RS27635, SAP1_RS35785, SAP1_RS30250, SAP1_RS04430, SAP1_RS24095, SAP1_RS17380, SAP1_RS08625, SAP1_RS19705, SAP1_RS36740, SAP1_RS13490, SAP1_RS34645, SAP1_RS36865, SAP1_RS25945, SAP1_RS36965, SAP1_RS03860, SAP1_RS37835, SAP1_RS35995, SAP1_RS14490, SAP1_RS14485, SAP1_RS17345, SAP1_RS31110, SAP1_RS11350, SAP1_RS17865, SAP1_RS03225, SAP1_RS31490, SAP1_RS14495, SAP1_RS17750, SAP1_RS15155

Subsystem: Folate Metabolism